Terpenoid backbone biosynthesis in Eggerthella lenta DSM 2243
Subsystem of 479437.5 (emmamglass/PATHGENN), a genome-scale metabolic model of Eggerthella lenta DSM 2243. It holds 13 reactions and 11 genes.
The model file names no subsystems; reactions are grouped by the subsystem or pathway that their identifiers have in BiGG, VMH, KEGG or MetaCyc, so a group may be only a fragment of its pathway.
Identifiers like ele:Elen_2465 are KEGG genes, often of other species, which seem to stand in for this genome's matching genes.

reaction | equation | compartment | EC | gene rule | PMID
rxn32619_c: (E)-4-hydroxy-3-methylbut-2-en-1-yl-diphosphate:oxidized ferredoxin | 2-C-methyl-D-erythritol2-4-cyclodiphosphate + 2 H+ + 2 Reducedferredoxin <=> 1-Hydroxy-2-methyl-2-butenyl 4-diphosphate + H2O + 2 Oxidizedferredoxin | cytosol | 1.17.7.1 | ele:Elen_2465 or azz:DEW08_08080 | -
rxn26481_c: (E)-4-hydroxy-3-methylbut-2-en-1-yl diphosphate reductase | NADH + H+ + 1-Hydroxy-2-methyl-2-butenyl 4-diphosphate => H2O + NAD + DMAPP | cytosol | 1.17.1.2 | ele:Elen_1335 or mtho:MOTHE_c13140 | -
rxn38135_c: (2E,6E)-farnesyl diphosphate synthetase | DMAPP + Isopentenyldiphosphate => PPi + H+ + Geranyldiphosphate | cytosol | 2.5.1.1 | ele:Elen_0577 | -
rxn38104_c: (2E,6E)-farnesyl diphosphate synthase | Geranyldiphosphate + Isopentenyldiphosphate => Farnesyldiphosphate + PPi + H+ | cytosol | 2.5.1.10 | ele:Elen_0577 | -
rxn38099_c: Trans,Trans-Farnesyl-Diphosphate:Isopentenyl-Diphosphate Farnesyltranstransferase | Isopentenyldiphosphate + Farnesyldiphosphate => Geranylgeranyl diphosphate + PPi + H+ | cytosol | 2.5.1.29 | ele:Elen_0577 | -
rxn29019_c: Heppp Synthase | 4 Isopentenyldiphosphate + Farnesyldiphosphate => all-trans-Heptaprenyl diphosphate + 4 PPi + 4 H+ | cytosol | 2.5.1.30 | sth:STH903 or ele:Elen_0691 | -
rxn19956_c: (E)-4-hydroxy-3-methylbut-2-en-1-yl diphosphate reductase | NADPH + H+ + 1-Hydroxy-2-methyl-2-butenyl 4-diphosphate => H2O + NADP + Isopentenyldiphosphate | cytosol | 1.17.1.2 | ele:Elen_1335 or mtho:MOTHE_c13140 | -
rxn32376_c: Di-Trans,Poly-Cis-Decaprenyl-Diphosphate:Isopentenyl-Diphosphate | 7 Isopentenyldiphosphate + trans,trans,cis-Geranylgeranyl diphosphate => 7 PPi + 7 H+ + Bactoprenyl diphosphate | cytosol | 2.5.1.31 | ele:Elen_2471 | -
rxn20839_c: Isopentenyl Phosphate Kinase | ATP + H+ + Isopentenyl phosphate <=> ADP + Isopentenyldiphosphate | cytosol | 2.7.4.-, 2.7.4.26 | - | -
rxn27525_c: Cdp-Me Kinase | 4--cytidine5-diphospho-2-C-methyl-D-erythritol + ATP <=> 2-phospho-4--cytidine5-diphospho-2-C-methyl-D-erythritol + ADP + H+ | cytosol | 2.7.1.148 | ele:Elen_0089 | -
rxn19646_c: 1-Deoxy-D-xylulose-5-phosphate isomeroreductase | 2-C-methyl-D-erythritol4-phosphate + NADP <=> 1-deoxy-D-xylulose5-phosphate + NADPH + H+ | cytosol | 1.1.1.267 | ele:Elen_2469 | -
rxn28646_c: 2-C-methyl-D-erythritol 2,4-cyclodiphosphate synthase | CMP + 2-C-methyl-D-erythritol2-4-cyclodiphosphate => 2-phospho-4--cytidine5-diphospho-2-C-methyl-D-erythritol | cytosol | 4.6.1.12 | ele:Elen_2234 | -
rxn16888_c: (R)-Mevalonate:NADP+ oxidoreductase (CoA acylating) | Mevalonic acid + 2 NADP + CoA <=> HMG-CoA + 2 NADPH + 2 H+ | cytosol | 1.1.1.34 | - | -

Genes: ele:Elen_2465, azz:DEW08_08080, ele:Elen_2471, ele:Elen_0577, ele:Elen_0089, ele:Elen_2469, ele:Elen_1335, mtho:MOTHE_c13140, sth:STH903, ele:Elen_0691, ele:Elen_2234